UDP-alpha-D-galactose biosynthesis in Enterobacter hormaechei
Subsystem of Enterobacter-Hormaechei (paromita98/RECONSTRUCTION-OF-GENOME-SCALE-METABOLIC-MODEL), a genome-scale metabolic model of Enterobacter hormaechei. It holds 3 reactions and 1 gene.

- UDP-glucose <=> UDP-galactose in the cytosol. UDPglucose 4-epimerase (EC 5.1.3.2), encoded by NZ_CP035385_1_1355897_1354884. MetaNetX MNXR105057.
- UDP-N-acetylglucosamine <=> UDP-N-acetyl-D-galactosamine in the cytosol. UDP-N-acetyl-D-glucosamine 4-epimerase (EC 5.1.3.2), encoded by NZ_CP035385_1_1355897_1354884. KEGG R00418; MetaNetX MNXR105027.
- dTDPglucose <=> dTDP-galactose in the cytosol. dTDPglucose 4-epimerase (EC 5.1.3.2), encoded by NZ_CP035385_1_1355897_1354884. KEGG R02984; MetaNetX MNXR107867.